Microbial metabolism in diverse environments - Alicyclobacillus acidocaldarius subsp. acidocaldarius Tc-4-1 (part 2 of 2)
KEGG pathway aad01120
Organism: Alicyclobacillus acidocaldarius subsp. acidocaldarius Tc-4-1 (Prokaryotes > Bacteria > Bacilli > Alicyclobacillus)
The steps and any description are KEGG's general ones. This genome's genes are matched to them by orthology.

## Further reactions
Acetaldehyde <=> Acetate. Acetaldehyde + NAD+ + H2O <=> Acetate + NADH + H+ (R00710, EC 1.2.1.3). Catalysed by aldehyde dehydrogenase (NAD+): betB (TC41_0193), TC41_0723, TC41_1093, TC41_2804.
Acetate <=> Acetyl-CoA. ATP + Acetate + CoA <=> ADP + Acetyl-CoA + Orthophosphate (R00229, EC 6.2.1.13). Catalysed by acetate---CoA ligase (ADP-forming): TC41_0894.
Glycolate <=> Glyoxylate. Glycolate + NADP+ <=> Glyoxylate + NADPH + H+ (R00465, EC 1.1.1.79). Catalysed by glyoxylate/hydroxypyruvate/2-ketogluconate reductase: TC41_2272; glyoxylate/succinic semialdehyde reductase: TC41_1975.
Glycolate <=> Glyoxylate. Glycolate + Oxygen <=> Glyoxylate + Hydrogen peroxide (R00475, EC 1.1.3.15). Catalysed by glycolate dehydrogenase FAD-linked subunit: glcD (TC41_2831); glycolate dehydrogenase FAD-binding subunit: glcE (TC41_2833); glycolate dehydrogenase iron-sulfur subunit: glcF (TC41_2832).
Glycolate <=> Glyoxylate. Glycolate + Acceptor <=> Glyoxylate + Reduced acceptor (R00476, EC 1.1.99.14). Catalysed by glycolate dehydrogenase FAD-linked subunit: glcD; glycolate dehydrogenase FAD-binding subunit: glcE; glycolate dehydrogenase iron-sulfur subunit: glcF.
(S)-Malate <=> Glyoxylate. (S)-Malate + CoA <=> Acetyl-CoA + H2O + Glyoxylate (R00472, EC 2.3.3.9). Catalysed by malate synthase: aceB (TC41_2829).
Pyruvate <=> Phosphoenolpyruvate. ATP + Pyruvate <=> ADP + Phosphoenolpyruvate (R00200, EC 2.7.1.40). Catalysed by pyruvate kinase: pyk (TC41_2636).
Pyruvate <=> Acetyl-CoA. Pyruvate + CoA + NAD+ <=> Acetyl-CoA + CO2 + NADH + H+ (R00209, EC 1.2.1.104). Catalysed by pyruvate dehydrogenase E1 component subunit alpha: pdhA (TC41_0588), pdhA (TC41_0912); pyruvate dehydrogenase E1 component subunit beta: pdhB (TC41_0587), pdhB (TC41_0913); dihydrolipoyl dehydrogenase: lpd (TC41_0585); pyruvate dehydrogenase E2 component (dihydrolipoyllysine-residue acetyltransferase): aceF (TC41_0586).
Succinate semialdehyde <=> Succinate. Succinate semialdehyde + NAD+ + H2O <=> Succinate + NADH + H+ (R00713, EC 1.2.1.16). Catalysed by succinate-semialdehyde dehydrogenase / glutarate-semialdehyde dehydrogenase: gabD.
Succinate semialdehyde <=> Succinate. Succinate semialdehyde + NADP+ + H2O <=> Succinate + NADPH + H+ (R00714, EC 1.2.1.16, 1.2.1.79). Catalysed by succinate-semialdehyde dehydrogenase / glutarate-semialdehyde dehydrogenase: gabD.
(S)-3-Hydroxybutanoyl-CoA <=> Acetoacetyl-CoA. (S)-3-Hydroxybutanoyl-CoA + NADP+ <=> Acetoacetyl-CoA + NADPH + H+ (R01976, EC 1.1.1.157). Catalysed by 3-hydroxybutyryl-CoA dehydrogenase: TC41_1172, paaH.
Adipyl-CoA <=> 5-Carboxy-2-pentenoyl-CoA. Adipyl-CoA + FAD <=> 5-Carboxy-2-pentenoyl-CoA + FADH2 (R06943, EC 1.3.99.-). Catalysed by acyl-CoA dehydrogenase: TC41_0197.
L-Glutamate <=> L-Glutamine. 2 L-Glutamate + NADP+ <=> L-Glutamine + 2-Oxoglutarate + NADPH + H+ (R00114, EC 1.4.1.13). Catalysed by glutamate synthase (NADPH) large chain: gltB.
L-Glutamate <=> 2-Oxoglutarate. L-Glutamate + NAD+ + H2O <=> 2-Oxoglutarate + Ammonia + NADH + H+ (R00243, EC 1.4.1.2). Catalysed by glutamate dehydrogenase: TC41_1240, TC41_1609.
2-Oxoglutarate <=> Succinyl-CoA. 2-Oxoglutarate + CoA + NAD+ <=> Succinyl-CoA + CO2 + NADH + H+ (R08549, EC 1.2.1.105). Catalysed by 2-oxoglutarate dehydrogenase E1 component: sucA (TC41_2266); dihydrolipoyl dehydrogenase: lpd; 2-oxoglutarate dehydrogenase E2 component (dihydrolipoamide succinyltransferase): sucB (TC41_2265).
L-Glutamate <=> L-Glutamyl-tRNA(Glu). tRNA(Glu) + L-Glutamate + ATP <=> L-Glutamyl-tRNA(Glu) + Diphosphate + AMP (R05578, EC 6.1.1.17). Catalysed by glutamyl-tRNA synthetase: gluQ (TC41_0875).
L-Glutamyl-tRNA(Glu) <=> (S)-4-Amino-5-oxopentanoate. L-Glutamyl-tRNA(Glu) + NADPH + H+ <=> (S)-4-Amino-5-oxopentanoate + tRNA(Glu) + NADP+ (R04109, EC 1.2.1.70). Catalysed by glutamyl-tRNA reductase: hemA (TC41_1938).
(S)-4-Amino-5-oxopentanoate <=> 5-Aminolevulinate. 5-Aminolevulinate <=> (S)-4-Amino-5-oxopentanoate (R02272, EC 5.4.3.8). Catalysed by glutamate-1-semialdehyde 2,1-aminomutase: TC41_1932, hemL (TC41_2159).
5-Aminolevulinate <=> Porphobilinogen. 2 5-Aminolevulinate <=> Porphobilinogen + 2 H2O (R00036, EC 4.2.1.24). Catalysed by porphobilinogen synthase: hemB (TC41_1934).
Porphobilinogen <=> Hydroxymethylbilane. 4 Porphobilinogen + H2O <=> Hydroxymethylbilane + 4 Ammonia (R00084, EC 2.5.1.61). Catalysed by hydroxymethylbilane synthase: hemC (TC41_1936).
Hydroxymethylbilane <=> Uroporphyrinogen III. Hydroxymethylbilane <=> Uroporphyrinogen III + H2O (R03165, EC 4.2.1.75). Catalysed by uroporphyrinogen-III synthase: TC41_1935; uroporphyrinogen III methyltransferase / synthase: cobA (TC41_2710).
Uroporphyrinogen III <=> Precorrin 2. 2 S-Adenosyl-L-methionine + Uroporphyrinogen III <=> 2 S-Adenosyl-L-homocysteine + Precorrin 2 (R03194, EC 2.1.1.107). Catalysed by uroporphyrinogen III methyltransferase / synthase: cobA.
Isocitrate <=> Glyoxylate. Isocitrate <=> Succinate + Glyoxylate (R00479, EC 4.1.3.1). Catalysed by isocitrate/methylisocitrate lyase: aceA.
Isocitrate <=> 2-Oxoglutarate. Isocitrate + NAD+ <=> 2-Oxoglutarate + CO2 + NADH + H+ (R00709, EC 1.1.1.41). Catalysed by isocitrate dehydrogenase (NAD+): icd (TC41_0581).
3-Phospho-D-glycerate <=> 3-Phosphonooxypyruvate. 3-Phospho-D-glycerate + NAD+ <=> 3-Phosphonooxypyruvate + NADH + H+ (R01513, EC 1.1.1.95). Catalysed by D-3-phosphoglycerate dehydrogenase / 2-oxoglutarate reductase: serA (TC41_1144).
Glycerone phosphate <=> Methylglyoxal. Glycerone phosphate <=> Methylglyoxal + Orthophosphate (R01016, EC 4.2.3.3). Catalysed by methylglyoxal synthase: mgsA (TC41_3145).
D-Ribose 5-phosphate <=> 5-Phospho-alpha-D-ribose 1-diphosphate. ATP + D-Ribose 5-phosphate <=> AMP + 5-Phospho-alpha-D-ribose 1-diphosphate (R01049, EC 2.7.6.1). Catalysed by ribose-phosphate pyrophosphokinase: prsA (TC41_0246).
Glutaryl-CoA <=> Glutaconyl-1-CoA. Glutaryl-CoA + Acceptor <=> Glutaconyl-1-CoA + Reduced acceptor (R05579, EC 1.3.99.32). Catalysed by glutaryl-CoA dehydrogenase (non-decarboxylating): acd (TC41_1948).
D-Lysine <=> 6-Amino-2-oxohexanoate. D-Lysine + 2-Oxo acid <=> 6-Amino-2-oxohexanoate + D-Amino acid (R02851, EC 2.6.1.21). Catalysed by D-alanine transaminase: dat (TC41_1031).
L-Serine <=> O-Acetyl-L-serine. L-Serine + Acetyl-CoA <=> O-Acetyl-L-serine + CoA (R00586, EC 2.3.1.30). Catalysed by serine O-acetyltransferase: cysE (TC41_2665).
Hydrogen sulfide + O-Acetyl-L-serine <=> Acetate + L-Cysteine. O-Acetyl-L-serine + Hydrogen sulfide <=> L-Cysteine + Acetate (R00897, EC 2.5.1.47). Catalysed by cysteine synthase: cysK (TC41_2647).
L-Serine <=> 5,10-Methylenetetrahydromethanopterin. L-Serine + 5,6,7,8-Tetrahydromethanopterin <=> 5,10-Methylenetetrahydromethanopterin + Glycine + H2O (R09099, EC 2.1.2.1). Catalysed by glycine hydroxymethyltransferase: glyA.
2-Phospho-D-glycerate <=> 3-Phospho-D-glycerate (R01518, EC 5.4.2.11, 5.4.2.12). Catalysed by 2,3-bisphosphoglycerate-independent phosphoglycerate mutase: gpm (TC41_0715); 2,3-bisphosphoglycerate-dependent phosphoglycerate mutase: gpm (TC41_1698).
alpha-D-Glucose 6-phosphate <=> beta-D-Fructose 6-phosphate (R02740, EC 5.3.1.9). Catalysed by glucose-6-phosphate isomerase: pgi.
2,5-Dihydroxybenzoate <=> Maleylpyruvate. 2,5-Dihydroxybenzoate + Oxygen <=> Maleylpyruvate (R02656, EC 1.13.11.4). Catalysed by gentisate 1,2-dioxygenase: TC41_1829.
4-Hydroxybenzoate <=> Phenol. 4-Hydroxybenzoate <=> Phenol + CO2 (R01238, EC 4.1.1.61). Catalysed by flavin prenyltransferase: ubiX (TC41_0781).
Formate <=> CO2. Formate + NAD+ <=> H+ + CO2 + NADH (R00519, EC 1.17.1.9). Catalysed by formate dehydrogenase major subunit: hoxU (TC41_0844), TC41_2024.
4-Hydroxybenzoate <=> 3,4-Dihydroxybenzoate. 4-Hydroxybenzoate + Oxygen + NADPH + H+ <=> 3,4-Dihydroxybenzoate + NADP+ + H2O (R01298, EC 1.14.13.2). Catalysed by p-hydroxybenzoate 3-monooxygenase: pobA (TC41_1521).
Methylamine <=> N-Methyl-L-glutamate. Methylamine + L-Glutamate <=> Ammonia + N-Methyl-L-glutamate (R01586, EC 2.1.1.21). Catalysed by methylamine---glutamate N-methyltransferase subunit C: TC41_2039.
D-Gluconic acid <=> 6-Phospho-D-gluconate. ATP + D-Gluconic acid <=> ADP + 6-Phospho-D-gluconate (R01737, EC 2.7.1.12). Catalysed by gluconokinase: gntK (TC41_3154).
D-Gluconic acid <=> 2-Keto-D-gluconic acid. D-Gluconic acid + NADP+ <=> 2-Keto-D-gluconic acid + NADPH + H+ (R01739, EC 1.1.1.215). Catalysed by glyoxylate/hydroxypyruvate/2-ketogluconate reductase: TC41_2272.
L-Aspartate 4-semialdehyde <=> (2S,4S)-4-Hydroxy-2,3,4,5-tetrahydrodipicolinate. L-Aspartate 4-semialdehyde + Pyruvate <=> (2S,4S)-4-Hydroxy-2,3,4,5-tetrahydrodipicolinate + H2O (R10147, EC 4.3.3.7). Catalysed by 4-hydroxy-tetrahydrodipicolinate synthase: dapA (TC41_0462), dapA (TC41_1388).
3-Hydroxypimeloyl-CoA <=> 3-Oxopimeloyl-CoA. 3-Hydroxypimeloyl-CoA + NAD+ <=> 3-Oxopimeloyl-CoA + NADH + H+ (R05305, EC 1.1.1.35). Catalysed by 3-hydroxyacyl-CoA dehydrogenase: fadN.
3-Oxopimeloyl-CoA <=> Glutaryl-CoA. 3-Oxopimeloyl-CoA + CoA <=> Glutaryl-CoA + Acetyl-CoA (R05586, EC 2.3.1.16). Catalysed by acetyl-CoA acyltransferase: atoB, fadA.
Ammonia <=> L-Glutamine. ATP + L-Glutamate + Ammonia <=> ADP + Orthophosphate + L-Glutamine (R00253, EC 6.3.1.2). Catalysed by glutamine synthetase: glnA (TC41_1465), glnA (TC41_1524), TC41_2759.
Acrylic acid <=> Acrylamide. Acrylic acid + Ammonia <=> Acrylamide + H2O (R05551, EC 3.5.1.4). Catalysed by amidase: amiE (TC41_0297), TC41_0753, TC41_0903, TC41_2589, TC41_2590.
3'-Phosphoadenylyl sulfate <=> Adenylyl sulfate. 3'-Phosphoadenylyl sulfate + H2O <=> Adenylyl sulfate + Orthophosphate (R00508, EC 3.1.3.7). Catalysed by bifunctional oligoribonuclease and PAP phosphatase NrnA: TC41_1375.
O-Succinyl-L-homoserine + Hydrogen sulfide <=> L-Homocysteine + Succinate (R01288, EC 2.5.1.48). Catalysed by cystathionine gamma-synthase: metB (TC41_0910).
Hydrogen sulfide <=> Polysulfide. n Hydrogen sulfide + n Quinone <=> Polysulfide + n Hydroquinone (R10152, EC 1.8.5.4). Catalysed by sulfide:quinone oxidoreductase: TC41_0507.
Thiosulfate <=> Sulfite. Thiosulfate + Cyanide ion <=> Sulfite + Thiocyanate (R01931, EC 2.8.1.1). Catalysed by thiosulfate/3-mercaptopyruvate sulfurtransferase: sseA (TC41_0962).
Parapyruvate <=> Pyruvate. Parapyruvate <=> 2 Pyruvate (R00008, EC 4.1.3.17). Catalysed by 4-hydroxy-4-methyl-2-oxoglutarate aldolase: hps-phi (TC41_1506).
D-Glucose 1-phosphate <=> UDP-glucose. UTP + D-Glucose 1-phosphate <=> Diphosphate + UDP-glucose (R00289, EC 2.7.7.9). Catalysed by UTP--glucose-1-phosphate uridylyltransferase: galU (TC41_2193), TC41_2717.
4-Carboxy-4-hydroxy-2-oxoadipate <=> Pyruvate + Oxaloacetate. 4-Carboxy-4-hydroxy-2-oxoadipate <=> Oxaloacetate + Pyruvate (R00350, EC 4.1.3.17). Catalysed by 4-hydroxy-4-methyl-2-oxoglutarate aldolase: hps-phi.
Ethanol <=> Acetaldehyde. Ethanol + NADP+ <=> Acetaldehyde + NADPH + H+ (R00746, EC 1.1.1.2). Catalysed by alcohol dehydrogenase (NADP+): yahK (TC41_2975).
Ethanol <=> Acetaldehyde. Ethanol + NAD+ <=> Acetaldehyde + NADH + H+ (R00754, EC 1.1.1.1). Catalysed by alcohol dehydrogenase, propanol-preferring: gatD (TC41_2683).
D-Fructose 1-phosphate <=> Glycerone phosphate. D-Fructose 1-phosphate <=> Glycerone phosphate + D-Glyceraldehyde (R02568, EC 4.1.2.13). Catalysed by fructose-bisphosphate aldolase, class I: fbaB.
alpha-D-Glucose <=> beta-D-Glucose (R01602, EC 5.1.3.3). Catalysed by aldose 1-epimerase: TC41_2303.
beta-D-Glucose <=> beta-D-Glucose 6-phosphate. ATP + beta-D-Glucose <=> ADP + beta-D-Glucose 6-phosphate (R01600, EC 2.7.1.2). Catalysed by glucokinase: glk (TC41_0106).
alpha-D-Glucose <=> alpha-D-Glucose 6-phosphate. ATP + alpha-D-Glucose <=> ADP + alpha-D-Glucose 6-phosphate (R01786, EC 2.7.1.2). Catalysed by glucokinase: glk.
D-Glucose 1-phosphate <=> alpha-D-Glucose 6-phosphate (R00959, EC 5.4.2.2). Catalysed by phosphoglucomutase: manB (TC41_2872).
Butanal <=> Butanoyl-CoA. Butanal + CoA + NAD+ <=> Butanoyl-CoA + NADH + H+ (R01172, EC 1.2.1.10). Catalysed by acetaldehyde dehydrogenase: mhpF.
5-Deoxy-D-glucuronate <=> 2-Deoxy-5-keto-D-gluconic acid (R08503, EC 5.3.1.30). Catalysed by 5-deoxy-glucuronate isomerase: iolB (TC41_1469).
L-Homoserine <=> O-Phospho-L-homoserine. ATP + L-Homoserine <=> ADP + O-Phospho-L-homoserine (R01771, EC 2.7.1.39). Catalysed by homoserine kinase: thrB (TC41_1039).
O-Phospho-L-homoserine <=> L-Threonine. O-Phospho-L-homoserine + H2O <=> L-Threonine + Orthophosphate (R01466, EC 4.2.3.1). Catalysed by threonine synthase: thrC (TC41_1038).
L-Homoserine <=> L-Aspartate 4-semialdehyde. L-Homoserine + NAD+ <=> L-Aspartate 4-semialdehyde + NADH + H+ (R01773, EC 1.1.1.3). Catalysed by homoserine dehydrogenase: TC41_0407, TC41_2359.
L-Homoserine <=> L-Aspartate 4-semialdehyde. L-Homoserine + NADP+ <=> L-Aspartate 4-semialdehyde + NADPH + H+ (R01775, EC 1.1.1.3). Catalysed by homoserine dehydrogenase: TC41_0407, TC41_2359.
L-Homoserine <=> O-Succinyl-L-homoserine. Succinyl-CoA + L-Homoserine <=> CoA + O-Succinyl-L-homoserine (R01777, EC 2.3.1.46). Catalysed by homoserine O-succinyltransferase/O-acetyltransferase: metA (TC41_2064).
L-Rhamnulose <=> L-Rhamnulose 1-phosphate. ATP + L-Rhamnulose <=> ADP + L-Rhamnulose 1-phosphate (R03014, EC 2.7.1.5). Catalysed by rhamnulokinase: rhaB (TC41_0672), TC41_0682.
(4R,7R)-4-Isopropenyl-7-methyl-2-oxo-oxepanone <=> (3R)-6-Hydroxy-3-isopropenyl-heptanoate. (4R,7R)-4-Isopropenyl-7-methyl-2-oxo-oxepanone + H2O <=> (3R)-6-Hydroxy-3-isopropenyl-heptanoate (R06390, EC 3.1.1.83). Catalysed by epsilon-lactone hydrolase: TC41_1091.
epsilon-Caprolactone <=> 6-Hydroxyhexanoic acid. epsilon-Caprolactone + H2O <=> 6-Hydroxyhexanoic acid (R03751, EC 3.1.1.83). Catalysed by epsilon-lactone hydrolase: TC41_1091.
4-Hydroxyphenylacetate <=> 3,4-Dihydroxyphenylacetate. 4-Hydroxyphenylacetate + Oxygen + NADH + H+ <=> 3,4-Dihydroxyphenylacetate + NAD+ + H2O (R02698, EC 1.14.14.9). Catalysed by 4-hydroxyphenylacetate 3-monooxygenase: hpaB (TC41_0460).
LL-2,6-Diaminoheptanedioate <=> meso-2,6-Diaminoheptanedioate (R02735, EC 5.1.1.7). Catalysed by diaminopimelate epimerase: dapF (TC41_1992).
meso-2,6-Diaminoheptanedioate <=> L-Lysine. meso-2,6-Diaminoheptanedioate <=> L-Lysine + CO2 (R00451, EC 4.1.1.20). Catalysed by diaminopimelate decarboxylase: lysA (TC41_0704).
L-Fucose <=> L-Fuculose (R03163, EC 5.3.1.25, 5.3.1.3). Catalysed by L-fucose/D-arabinose isomerase: fucI (TC41_0681).
D-Fructose <=> D-Fructose 1-phosphate. Protein N(pi)-phospho-L-histidine + D-Fructose <=> Protein histidine + D-Fructose 1-phosphate (R03232, EC 2.7.1.202). Catalysed by fructose PTS system EIIA component: ptsN (TC41_0897); fructose PTS system EIIBC or EIIC component: fruA (TC41_0901).
3-Hydroxy-3-(4-methylpent-3-en-1-yl)glutaryl-CoA <=> 7-Methyl-3-oxo-6-octenoyl-CoA. 3-Hydroxy-3-(4-methylpent-3-en-1-yl)glutaryl-CoA <=> 7-Methyl-3-oxo-6-octenoyl-CoA + Acetate (R08090, EC 4.1.3.4). Catalysed by hydroxymethylglutaryl-CoA lyase: hmgL (TC41_2173).
7-Methyl-3-oxo-6-octenoyl-CoA <=> 5-Methylhex-4-enoyl-CoA + Acetyl-CoA. 7-Methyl-3-oxo-6-octenoyl-CoA + CoA <=> 5-Methylhex-4-enoyl-CoA + Acetyl-CoA (R08091, EC 2.3.1.16). Catalysed by acetyl-CoA acyltransferase: atoB, fadA.
(2E)-5-Methylhexa-2,4-dienoyl-CoA <=> 3-Hydroxy-5-methylhex-4-enoyl-CoA. (2E)-5-Methylhexa-2,4-dienoyl-CoA + H2O <=> 3-Hydroxy-5-methylhex-4-enoyl-CoA (R08093, EC 4.2.1.17). Catalysed by enoyl-CoA hydratase: paaG.
3-Hydroxy-5-methylhex-4-enoyl-CoA <=> 5-Methyl-3-oxo-4-hexenoyl-CoA. 3-Hydroxy-5-methylhex-4-enoyl-CoA + NAD+ <=> 5-Methyl-3-oxo-4-hexenoyl-CoA + NADH + H+ (R08094, EC 1.1.1.35). Catalysed by 3-hydroxyacyl-CoA dehydrogenase: TC41_1172.
5-Methyl-3-oxo-4-hexenoyl-CoA <=> 3-Methylcrotonyl-CoA. 5-Methyl-3-oxo-4-hexenoyl-CoA + CoA <=> 3-Methylcrotonyl-CoA + Acetyl-CoA (R08095, EC 2.3.1.16). Catalysed by acetyl-CoA acyltransferase: atoB, fadA.
O-Phospho-L-serine <=> 3-Phosphonooxypyruvate. O-Phospho-L-serine + 2-Oxoglutarate <=> 3-Phosphonooxypyruvate + L-Glutamate (R04173, EC 2.6.1.52). Catalysed by phosphoserine aminotransferase: serC (TC41_1145).
2,3,4,5-Tetrahydrodipicolinate <=> (2S,4S)-4-Hydroxy-2,3,4,5-tetrahydrodipicolinate. 2,3,4,5-Tetrahydrodipicolinate + NAD+ + H2O <=> (2S,4S)-4-Hydroxy-2,3,4,5-tetrahydrodipicolinate + NADH + H+ (R04198, EC 1.17.1.8). Catalysed by 4-hydroxy-tetrahydrodipicolinate reductase: dapB (TC41_1552).
2,3,4,5-Tetrahydrodipicolinate <=> (2S,4S)-4-Hydroxy-2,3,4,5-tetrahydrodipicolinate. 2,3,4,5-Tetrahydrodipicolinate + NADP+ + H2O <=> (2S,4S)-4-Hydroxy-2,3,4,5-tetrahydrodipicolinate + NADPH + H+ (R04199, EC 1.17.1.8). Catalysed by 4-hydroxy-tetrahydrodipicolinate reductase: dapB.
Protoanemonin <=> cis-Acetylacrylate. Protoanemonin + H2O <=> cis-Acetylacrylate (R05510, EC 3.1.1.45). Catalysed by carboxymethylenebutenolidase: TC41_2873.
N-Succinyl-LL-2,6-diaminoheptanedioate <=> N-Succinyl-2-L-amino-6-oxoheptanedioate. N-Succinyl-LL-2,6-diaminoheptanedioate + 2-Oxoglutarate <=> N-Succinyl-2-L-amino-6-oxoheptanedioate + L-Glutamate (R04475, EC 2.6.1.17). Catalysed by acetylornithine/N-succinyldiaminopimelate aminotransferase: argD (TC41_1133).
cis-4-Carboxymethylenebut-2-en-4-olide <=> 2-Maleylacetate. cis-4-Carboxymethylenebut-2-en-4-olide + H2O <=> 2-Maleylacetate (R03893, EC 3.1.1.45). Catalysed by carboxymethylenebutenolidase: TC41_2873.
Chloroacetaldehyde <=> Chloroacetic acid. Chloroacetaldehyde + NAD+ + H2O <=> Chloroacetic acid + NADH + H+ (R05286, EC 1.2.1.3). Catalysed by aldehyde dehydrogenase (NAD+): betB, TC41_0723, TC41_1093, TC41_2804.
Chloroacetic acid <=> Glycolate. Chloroacetic acid + H2O <=> Glycolate + Hydrochloric acid (R05287, EC 3.8.1.2). Catalysed by 2-haloacid dehalogenase: TC41_2059.
trans-3-Chloro-2-propene-1-ol <=> trans-3-Chloroallyl aldehyde. trans-3-Chloro-2-propene-1-ol + NAD+ <=> trans-3-Chloroallyl aldehyde + NADH + H+ (R05233, EC 1.1.1.1). Catalysed by alcohol dehydrogenase, propanol-preferring: gatD.
trans-3-Chloroallyl aldehyde <=> trans-3-Chloroacrylic acid. trans-3-Chloroallyl aldehyde + H2O <=> trans-3-Chloroacrylic acid + 2 H+ (R05237, EC 1.2.1.3). Catalysed by aldehyde dehydrogenase (NAD+): betB, TC41_0723, TC41_1093, TC41_2804.
cis-3-Chloro-2-propene-1-ol <=> cis-3-Chloroallyl aldehyde. cis-3-Chloro-2-propene-1-ol + NAD+ <=> cis-3-Chloroallyl aldehyde + NADH + H+ (R05234, EC 1.1.1.1). Catalysed by alcohol dehydrogenase, propanol-preferring: gatD.
cis-3-Chloroallyl aldehyde <=> cis-3-Chloroacrylic acid. cis-3-Chloroallyl aldehyde + H2O <=> cis-3-Chloroacrylic acid + 2 H+ (R05238, EC 1.2.1.3). Catalysed by aldehyde dehydrogenase (NAD+): betB, TC41_0723, TC41_1093, TC41_2804.
Benzoylacetyl-CoA <=> Benzoyl-CoA. Benzoylacetyl-CoA + CoA <=> Benzoyl-CoA + Acetyl-CoA (R05506, EC 2.3.1.16). Catalysed by acetyl-CoA acyltransferase: atoB, fadA.
3-(3-Hydroxyphenyl)propanoic acid <=> 3-(2,3-Dihydroxyphenyl)propanoate. 3-(3-Hydroxyphenyl)propanoic acid + Oxygen + NADH + H+ <=> 3-(2,3-Dihydroxyphenyl)propanoate + H2O + NAD+ (R06786, EC 1.14.13.127). Catalysed by 3-(3-hydroxy-phenyl)propionate hydroxylase: TC41_1825.
Phenylpropanoate <=> cis-3-(Carboxy-ethyl)-3,5-cyclo-hexadiene-1,2-diol. Phenylpropanoate + Oxygen + NADH + H+ <=> cis-3-(Carboxy-ethyl)-3,5-cyclo-hexadiene-1,2-diol + NAD+ (R06782, EC 1.14.12.19). Catalysed by 3-phenylpropionate/trans-cinnamate dioxygenase ferredoxin component: hcaC.
cis-2-Chloro-4-carboxymethylenebut-2-en-1,4-olide <=> 2-Chloromaleylacetate. cis-2-Chloro-4-carboxymethylenebut-2-en-1,4-olide + H2O <=> 2-Chloromaleylacetate (R05511, EC 3.1.1.45). Catalysed by carboxymethylenebutenolidase: TC41_2873.
trans-4-Carboxymethylenebut-2-en-4-olide <=> 2-Maleylacetate. trans-4-Carboxymethylenebut-2-en-4-olide + H2O <=> 2-Maleylacetate (R06838, EC 3.1.1.45). Catalysed by carboxymethylenebutenolidase: TC41_2873.
Urea-1-carboxylate <=> CO2. Urea-1-carboxylate + H2O <=> 2 CO2 + 2 Ammonia (R00005, EC 3.5.1.54). Catalysed by allophanate hydrolase: TC41_0745.
D-Mannonate <=> 2-Dehydro-3-deoxy-D-gluconate. D-Mannonate <=> 2-Dehydro-3-deoxy-D-gluconate + H2O (R05606, EC 4.2.1.8). Catalysed by mannonate dehydratase: uxuA (TC41_2570).
(4S,7R)-4-Isopropenyl-7-methyl-2-oxo-oxepanone <=> (3S)-6-Hydroxy-3-isopropenyl-heptanoate. (4S,7R)-4-Isopropenyl-7-methyl-2-oxo-oxepanone + H2O <=> (3S)-6-Hydroxy-3-isopropenyl-heptanoate (R06392, EC 3.1.1.83). Catalysed by epsilon-lactone hydrolase: TC41_1091.
2,5-Dichloro-carboxymethylenebut-2-en-4-olide <=> 2,5-Dichloro-4-oxohex-2-enedioate. 2,5-Dichloro-carboxymethylenebut-2-en-4-olide + H2O <=> 2,5-Dichloro-4-oxohex-2-enedioate (R06835, EC 3.1.1.45). Catalysed by carboxymethylenebutenolidase: TC41_2873.
1-Hydroxymethylnaphthalene <=> 1-Naphthaldehyde. 1-Hydroxymethylnaphthalene + NAD+ <=> 1-Naphthaldehyde + NADH + H+ (R06917, EC 1.1.1.1). Catalysed by alcohol dehydrogenase, propanol-preferring: gatD.
(2-Naphthyl)methanol <=> 2-Naphthaldehyde. (2-Naphthyl)methanol + NAD+ <=> 2-Naphthaldehyde + NADH + H+ (R06927, EC 1.1.1.1). Catalysed by alcohol dehydrogenase, propanol-preferring: gatD.
2-Phenylacetamide <=> Phenylacetic acid. 2-Phenylacetamide + H2O <=> Phenylacetic acid + Ammonia (R02540, EC 3.5.1.4). Catalysed by amidase: amiE, TC41_0753, TC41_0903, TC41_2589, TC41_2590.
Benzamide <=> Benzoate. Benzamide + H2O <=> Benzoate + Ammonia (R05590, EC 3.5.1.4). Catalysed by amidase: amiE, TC41_0753, TC41_0903, TC41_2589, TC41_2590.
5-Fluoromuconolactone <=> 2-Maleylacetate. 5-Fluoromuconolactone + H2O <=> 2-Maleylacetate + Hydrofluoric acid (R08120, EC 3.1.1.45). Catalysed by carboxymethylenebutenolidase: TC41_2873.
4-Fluoromuconolactone <=> 2-Maleylacetate. 4-Fluoromuconolactone + H2O <=> 2-Maleylacetate + Hydrofluoric acid (R08121, EC 3.1.1.45). Catalysed by carboxymethylenebutenolidase: TC41_2873.
2,3,5-Trichlorodienelactone <=> 2,3,5-Trichloromaleylacetate. 2,3,5-Trichlorodienelactone + H2O <=> 2,3,5-Trichloromaleylacetate (R09136, EC 3.1.1.45). Catalysed by carboxymethylenebutenolidase: TC41_2873.
3-Chloro-2-methyldienelactone <=> 3-Chloro-2-methylmaleylacetate. 3-Chloro-2-methyldienelactone + H2O <=> 3-Chloro-2-methylmaleylacetate (R09220, EC 3.1.1.45). Catalysed by carboxymethylenebutenolidase: TC41_2873.
2-Chloro-5-methyl-cis-dienelactone <=> 2-Chloro-5-methylmaleylacetate. 2-Chloro-5-methyl-cis-dienelactone + H2O <=> 2-Chloro-5-methylmaleylacetate (R09222, EC 3.1.1.45). Catalysed by carboxymethylenebutenolidase: TC41_2873.
2-Furoate <=> 2-Furoyl-CoA. ATP + 2-Furoate + CoA <=> AMP + Diphosphate + 2-Furoyl-CoA (R02986, EC 6.2.1.31). Catalysed by 2-furoate---CoA ligase: TC41_0787.
2,5-Furandicarboxylate <=> 2-Furoate. 2,5-Furandicarboxylate <=> 2-Furoate + CO2 (R10213). Catalysed by 2,5-furandicarboxylate decarboxylase 1: ubiD (TC41_0782).
3,24-Dioxocholest-4-en-26-oyl-CoA <=> 3-Oxochol-4-en-24-oyl-CoA. 3,24-Dioxocholest-4-en-26-oyl-CoA + CoA <=> 3-Oxochol-4-en-24-oyl-CoA + Propanoyl-CoA (R13467, EC 2.3.1.16). Catalysed by acetyl-CoA acyltransferase: atoB, fadA.
3,22-Dioxochol-4-en-24-oyl-CoA <=> 3-Oxopregnene-20-carboxyl-CoA. 3,22-Dioxochol-4-en-24-oyl-CoA + CoA <=> 3-Oxopregnene-20-carboxyl-CoA + Acetyl-CoA (R13471, EC 2.3.1.16). Catalysed by acetyl-CoA acyltransferase: atoB, fadA.
3-[(3aS,4S,5R,7aS)-5-Hydroxy-7a-methyl-1-oxooctahydro-1H-inden-4-yl]-3-oxopropanoyl-CoA <=> (3aS,4S,5R,7aS)-5-Hydroxy-7a-methyl-1-oxooctahydro-1H-indene-4-carboxyl-CoA + Acetyl-CoA. 3-[(3aS,4S,5R,7aS)-5-Hydroxy-7a-methyl-1-oxooctahydro-1H-inden-4-yl]-3-oxopropanoyl-CoA + CoA <=> (3aS,4S,5R,7aS)-5-Hydroxy-7a-methyl-1-oxooctahydro-1H-indene-4-carboxyl-CoA + Acetyl-CoA (R13479, EC 2.3.1.16). Catalysed by acetyl-CoA acyltransferase: atoB, fadA.
9-Carboxy-6-methyl-3,7-dioxononanoyl-CoA <=> 7-Carboxy-4-methyl-5-oxoheptanoyl-CoA. 9-Carboxy-6-methyl-3,7-dioxononanoyl-CoA + CoA <=> 7-Carboxy-4-methyl-5-oxoheptanoyl-CoA + Acetyl-CoA (R13483, EC 2.3.1.16). Catalysed by acetyl-CoA acyltransferase: atoB, fadA.
Guanidine <=> Carboxyguanidine. ATP + Guanidine + HCO3- <=> ADP + Orthophosphate + Carboxyguanidine (R13626, EC 6.3.4.26). Catalysed by urea/guanidine carboxylase: TC41_0744.
Carboxyguanidine <=> Urea-1-carboxylate. Carboxyguanidine + H2O <=> Urea-1-carboxylate + Ammonia (R13628, EC 3.5.1.140). Catalysed by carboxyguanidine deiminase: TC41_0742; carboxyguanidine deiminase: TC41_0743.

## Modules complete in this genome
Assimilatory sulfate reduction, sulfate => H2S (M00176)
CAM (Crassulacean acid metabolism), dark (M00168)
Methylcitrate cycle (M00982)
